Drug metabolism in Homo sapiens (part 2 of 4)
Subsystem of blankName (saracardoso/Metabolic_Models), a genome-scale metabolic model of Homo sapiens. It holds 572 reactions and 55 genes.

143. efflux of 2-hydroxy-atorvastatin-acid into bile
   ATP [cytosol] + H2O [cytosol] + 2-hydroxy-atorvastatin-acid / ortho-hydroxy-atorvastatin acid [cytosol] → ADP [cytosol] + H+ [cytosol] + Pi [cytosol] + 2-hydroxy-atorvastatin-acid / ortho-hydroxy-atorvastatin acid [extracellular]
   Genes: ABCC2 or ABCB1
   Evidence: PMID 17470524, 16258024 Closed in the default model.

144. uptake of 2-hydroxy-atorvastatin-acid into hepatocytes
   HCO3- [cytosol] + 2-hydroxy-atorvastatin-acid / ortho-hydroxy-atorvastatin acid [extracellular] → HCO3- [extracellular] + 2-hydroxy-atorvastatin-acid / ortho-hydroxy-atorvastatin acid [cytosol]
   Genes: SLCO1B1 or SLCO2B1 Closed in the default model.

145. efflux of 2-hydroxy-atorvastatin-acid into portal blood
   2-hydroxy-atorvastatin-acid / ortho-hydroxy-atorvastatin acid [cytosol] → 2-hydroxy-atorvastatin-acid / ortho-hydroxy-atorvastatin acid [extracellular]
   Evidence: PMID 14531725, 9804052, 12036392, 18720283 Closed in the default model.

146. efflux of 2-hydroxy-atorvastatin-lactone into bile
   ATP [cytosol] + H2O [cytosol] + 2-hydroxy-atorvastatin-lactone / ortho-hydroxy-atorvastatin lactone [cytosol] → ADP [cytosol] + H+ [cytosol] + Pi [cytosol] + 2-hydroxy-atorvastatin-lactone / ortho-hydroxy-atorvastatin lactone [extracellular]
   Genes: ABCC2 or ABCB1
   Evidence: PMID 17470524, 16258024 Closed in the default model.

147. uptake of 2-hydroxy-atorvastatin-lactone into hepatocytes
   HCO3- [cytosol] + 2-hydroxy-atorvastatin-lactone / ortho-hydroxy-atorvastatin lactone [extracellular] → HCO3- [extracellular] + 2-hydroxy-atorvastatin-lactone / ortho-hydroxy-atorvastatin lactone [cytosol]
   Genes: SLCO1B1 or SLCO2B1 Closed in the default model.

148. efflux of 2-hydroxy-atorvastatin-lactone into portal blood
   2-hydroxy-atorvastatin-lactone / ortho-hydroxy-atorvastatin lactone [cytosol] → 2-hydroxy-atorvastatin-lactone / ortho-hydroxy-atorvastatin lactone [extracellular]
   Evidence: PMID 14531725, 9804052, 12036392, 18720283 Closed in the default model.

149. oxidation of atorvastatin acid to 4-hydroxy-atorvastatin-acid in hepatocytes, EC 1.14.13.-, 1.14.14.1
   H+ + NADPH + O2 + atorvastatin-acid → H2O + NADP+ + 4-hydroxy-atorvastatin-acid / para-hydroxy-atorvastatin acid  (endoplasmic reticulum)
   Genes: CYP3A5 or CYP2C8 or CYP3A4
   Evidence: PMID 14531725, 9804052, 12036392, 15998357, 16388406, 18720283 Closed in the default model.

150. 4HATVACIDitr
   4-hydroxy-atorvastatin-acid / para-hydroxy-atorvastatin acid [endoplasmic reticulum] → 4-hydroxy-atorvastatin-acid / para-hydroxy-atorvastatin acid [cytosol] Closed in the default model.

151. efflux of 4-hydroxy-atorvastatin-acid into bile
   ATP [cytosol] + H2O [cytosol] + 4-hydroxy-atorvastatin-acid / para-hydroxy-atorvastatin acid [cytosol] → ADP [cytosol] + H+ [cytosol] + Pi [cytosol] + 4-hydroxy-atorvastatin-acid / para-hydroxy-atorvastatin acid [extracellular]
   Genes: ABCC2 or ABCB1
   Evidence: PMID 17470524, 16258024 Closed in the default model.

152. uptake of 4-hydroxy-atorvastatin-acid into hepatocytes
   HCO3- [cytosol] + 4-hydroxy-atorvastatin-acid / para-hydroxy-atorvastatin acid [extracellular] → HCO3- [extracellular] + 4-hydroxy-atorvastatin-acid / para-hydroxy-atorvastatin acid [cytosol]
   Genes: SLCO1B1 or SLCO2B1 Closed in the default model.

153. efflux of 4-hydroxy-atorvastatin-acid into portal blood
   4-hydroxy-atorvastatin-acid / para-hydroxy-atorvastatin acid [cytosol] → 4-hydroxy-atorvastatin-acid / para-hydroxy-atorvastatin acid [extracellular]
   Evidence: PMID 14531725, 9804052, 12036392, 18720283 Closed in the default model.

154. conversion of 4-hydroxy-atorvastatin-lactone to its acid form in hepatocytes
   ATP + 4-hydroxy-atorvastatin-acid / para-hydroxy-atorvastatin acid → AMP + PPi + 4-hydroxy-atorvastatin-lactone / para-hydroxy-atorvastatin lactone  (cytosol)
   Evidence: PMID 11038166, 14531725, 11950779 Closed in the default model.

155. conversion of 4-hydroxy-atorvastatin-lactone to its acid form in hepatocytes, EC 3.1.1.2
   H2O + 4-hydroxy-atorvastatin-lactone / para-hydroxy-atorvastatin lactone → H+ + 4-hydroxy-atorvastatin-acid / para-hydroxy-atorvastatin acid  (cytosol)
   Genes: PON3
   Evidence: PMID 11038166, 14531725, 11950779 Closed in the default model.

156. efflux of 4-hydroxy-atorvastatin-lactone into bile
   ATP [cytosol] + H2O [cytosol] + 4-hydroxy-atorvastatin-lactone / para-hydroxy-atorvastatin lactone [cytosol] → ADP [cytosol] + H+ [cytosol] + Pi [cytosol] + 4-hydroxy-atorvastatin-lactone / para-hydroxy-atorvastatin lactone [extracellular]
   Genes: ABCC2 or ABCB1
   Evidence: PMID 17470524, 16258024 Closed in the default model.

157. uptake of 4-hydroxy-atorvastatin-lactone into hepatocytes
   HCO3- [cytosol] + 4-hydroxy-atorvastatin-lactone / para-hydroxy-atorvastatin lactone [extracellular] → HCO3- [extracellular] + 4-hydroxy-atorvastatin-lactone / para-hydroxy-atorvastatin lactone [cytosol]
   Genes: SLCO1B1 or SLCO2B1 Closed in the default model.

158. efflux of 4-hydroxy-atorvastatin-lactone into portal blood
   4-hydroxy-atorvastatin-lactone / para-hydroxy-atorvastatin lactone [cytosol] → 4-hydroxy-atorvastatin-lactone / para-hydroxy-atorvastatin lactone [extracellular]
   Evidence: PMID 14531725, 9804052, 12036392, 18720283 Closed in the default model.

159. glucuronidation of atorvastatin to atorvastatin acyl glucuronide (G2) in hepatocytes, EC 2.4.1.17
   UDP-glucuronate + atorvastatin-acid → UDP + atorvastatin-acyl-glucuronide / G2  (endoplasmic reticulum)
   Genes: UGT2B7 or UGT1A1 or UGT1A8 or UGT1A3 or UGT1A4
   Evidence: PMID 17470524 Closed in the default model.

160. spontaneous conversion of glucuronide (G2) to lactone form of atorvastatin
   atorvastatin-acyl-glucuronide / G2 → glucuronate + atorvastatin-lactone  (endoplasmic reticulum)
   Evidence: PMID 17470524 Closed in the default model.

161. oxidation of atorvastatin lactone to 2-hydroxy-atorvastatin-lactone in hepatocytes, EC 1.14.13.-, 1.14.14.1
   H+ + NADPH + O2 + atorvastatin-lactone → H2O + NADP+ + 2-hydroxy-atorvastatin-lactone / ortho-hydroxy-atorvastatin lactone  (endoplasmic reticulum)
   Genes: CYP3A5 or CYP3A4
   Evidence: PMID 14531725, 9804052, 12036392, 15998357, 16388406, 18720283 Closed in the default model.

162. glucuronidation of 2-hydroxy-atorvastatin-lactone in hepatocytes, EC 2.4.1.17
   UDP-glucuronate + 2-hydroxy-atorvastatin-lactone / ortho-hydroxy-atorvastatin lactone → H+ + UDP + 2-hydroxy-atorvastatin-lactone-glucuronide  (endoplasmic reticulum)
   Genes: UGT1A3 or UGT1A4
   Evidence: PMID 17470524, 16258024 Closed in the default model.

163. 2HATVLACGLUCitr
   2-hydroxy-atorvastatin-lactone-glucuronide [endoplasmic reticulum] → 2-hydroxy-atorvastatin-lactone-glucuronide [cytosol] Closed in the default model.

164. efflux of 2-hydroxy-atorvastatin-lactone-glucuronide into bile
   ATP [cytosol] + H2O [cytosol] + 2-hydroxy-atorvastatin-lactone-glucuronide [cytosol] → ADP [cytosol] + H+ [cytosol] + Pi [cytosol] + 2-hydroxy-atorvastatin-lactone-glucuronide [extracellular]
   Genes: ABCC2 or ABCB1
   Evidence: PMID 17470524, 16258024 Closed in the default model.

165. oxidation of atorvastatin lactone to 4-hydroxy-atorvastatin-lactone in hepatocytes, EC 1.14.13.-, 1.14.14.1
   H+ + NADPH + O2 + atorvastatin-lactone → H2O + NADP+ + 4-hydroxy-atorvastatin-lactone / para-hydroxy-atorvastatin lactone  (endoplasmic reticulum)
   Genes: CYP3A5 or CYP3A4
   Evidence: PMID 14531725, 9804052, 12036392, 15998357, 16388406, 18720283 Closed in the default model.

166. 4HATVLACitr
   4-hydroxy-atorvastatin-lactone / para-hydroxy-atorvastatin lactone [endoplasmic reticulum] → 4-hydroxy-atorvastatin-lactone / para-hydroxy-atorvastatin lactone [cytosol] Closed in the default model.

167. glucuronidation of atorvastatin lactone to atorvastain lactone ether glucuronide (G3) in hepatocytes, EC 2.4.1.17
   UDP-glucuronate + atorvastatin-lactone → H+ + UDP + atorvastatin-lactone-ether-glucuronide / G3  (endoplasmic reticulum)
   Genes: UGT2B7 or UGT1A1 or UGT1A8 or UGT1A3 or UGT1A4
   Evidence: PMID 17470524 Closed in the default model.

168. spontaneous conversion of atorvastain lactone ether glucuronide (G3) to atorvastatin-lactone in hepatocytes
   H2O + atorvastatin-lactone-ether-glucuronide / G3 → glucuronate + atorvastatin-lactone  (endoplasmic reticulum)
   Evidence: PMID 17470524 Closed in the default model.

169. glucuronidation of atorvastatin to atorvastatin ether glucuronide (G1) in hepatocytes, EC 2.4.1.17
   2 UDP-glucuronate + atorvastatin-acid → 2 H+ + 2 UDP + atorvastatin-ether-glucuronide -G1  (endoplasmic reticulum)
   Genes: UGT1A9 or UGT1A3 or UGT1A4
   Evidence: PMID 17470524 Closed in the default model.

170. spontaneous conversion of atorvastatin ether glucuronide (G1) to atorvastatin-acid
   2 H2O + atorvastatin-ether-glucuronide -G1 → 2 glucuronate + atorvastatin-acid  (endoplasmic reticulum)
   Evidence: PMID 17470524 Closed in the default model.

171. efflux of atorvastatin lactone by P-gp from the enterocytes into lumen, EC 3.6.3.44
   ATP [cytosol] + H2O [cytosol] + atorvastatin-lactone [cytosol] → ADP [cytosol] + H+ [cytosol] + Pi [cytosol] + atorvastatin-lactone [extracellular]
   Genes: ABCB1
   Evidence: PMID 15616150 Closed in the default model.

172. uptake of atorvastatin-lactone into hepatocytes
   HCO3- [cytosol] + atorvastatin-lactone [extracellular] → HCO3- [extracellular] + atorvastatin-lactone [cytosol]
   Genes: SLCO1B1 or SLCO2B1 Closed in the default model.

173. ATVLACitr
   atorvastatin-lactone [cytosol] → atorvastatin-lactone [endoplasmic reticulum] Closed in the default model.

174. passive diffusion of atorvastatin lactone into hepatocytes
   atorvastatin-lactone [extracellular] → atorvastatin-lactone [cytosol]
   Evidence: PMID 21710988, 14531725 Closed in the default model.

175. exit of rosuvastatin into hepatic vein
   rosuvastatin [cytosol] → rosuvastatin [extracellular]
   Evidence: PMID 11256847, 14693307 Closed in the default model.

176. RSVitr
   rosuvastatin [cytosol] → rosuvastatin [endoplasmic reticulum] Closed in the default model.

177. demethylation of rosuvastatin in hepatocytes, EC 1.14.13.-
   H+ + NADPH + O2 + 2 SAH + rosuvastatin → H2O2 + NADP+ + 2 SAM + N-desmethyl-rosuvastatin  (endoplasmic reticulum)
   Genes: CYP2C9 or CYP2C19
   Evidence: PMID 14693307, 11256847, 22108655 Closed in the default model.

178. glucuronidation of rosuvastatin in hepatocytes
   2 UDP-glucuronate + rosuvastatin → 2 UDP + rosuvastatin-glucuronide  (endoplasmic reticulum)
   Evidence: PMID 14693307, 11256847, 22108655 Closed in the default model.

179. spontaneous conversion to rosuvastatin-5S-lactone in hepatocytes
   rosuvastatin-glucuronide → 2 glucuronate + rosuvastatin-5S-lactone  (endoplasmic reticulum)
   Evidence: PMID 14693307, 11256847, 22108655, 11950779, 15801541 Closed in the default model.

180. beta-glucuronidase of rosuvastatin-glucuronide in hepatocytes
   2 H2O + rosuvastatin-glucuronide → 2 glucuronate + 2 H+ + rosuvastatin  (endoplasmic reticulum)
   Evidence: PMID 14693307, 11256847, 22108655, 11950779, 15801541 Closed in the default model.

181. efflux of thiomethyl-sulphoxide-acetaminophen-glucuronide into hepatic vein
   ATP [cytosol] + H2O [cytosol] + thiomethyl-sulphoxide-acetaminophen-glucuronide [cytosol] → ADP [cytosol] + H+ [cytosol] + Pi [cytosol] + thiomethyl-sulphoxide-acetaminophen-glucuronide [extracellular]
   Evidence: PMID 1026559, 11215692 Closed in the default model.

182. 3HPVSCOAitm
   3'-S-hydroxy-pravastatin-CoA [mitochondria] ⇌ 3'-S-hydroxy-pravastatin-CoA [cytosol]

183. 3HPVSCOAitx
   3'-S-hydroxy-pravastatin-CoA [cytosol] → 3'-S-hydroxy-pravastatin-CoA [peroxisome] Closed in the default model.

184. beta oxidation of 3-S-hydroxy-pravastatin-CoA to tetranor-CoA in hepatocytes, peroxisomes, EC 1.3.3.6, 4.2.1.17, 1.1.1.35, 2.3.1.16
   2 CoA + 2 H2O + 2 NAD+ + O2 + 3'-S-hydroxy-pravastatin-CoA → 2 acetyl-CoA + 2 H+ + 2 H2O2 + 2 NADH + 3'-S-hydroxy-pravastatin-tetranor-CoA  (peroxisome)
   Genes: ACAA1 or EHHADH or HSD17B4 or ACOX1
   Evidence: PMID 1680649 Closed in the default model.

185. 3HPVSTETCOAitx
   3'-S-hydroxy-pravastatin-tetranor-CoA [peroxisome] → 3'-S-hydroxy-pravastatin-tetranor-CoA [cytosol] Closed in the default model.

186. 3ISPVSitr
   3-alpha-iso-pravastatin [endoplasmic reticulum] → 3-alpha-iso-pravastatin [cytosol] Closed in the default model.

187. efflux of 3-alpha-iso-pravastatin into bile
   ATP [cytosol] + H2O [cytosol] + 3-alpha-iso-pravastatin [cytosol] → ADP [cytosol] + H+ [cytosol] + Pi [cytosol] + 3-alpha-iso-pravastatin [extracellular]
   Genes: ABCC2 or ABCB11 or ABCG2
   Evidence: PMID 16714062, 17177112 Closed in the default model.

188. uptake of 3-alpha-iso-pravastatin by hepatocytes
   HCO3- [cytosol] + 3-alpha-iso-pravastatin [extracellular] → HCO3- [extracellular] + 3-alpha-iso-pravastatin [cytosol]
   Genes: SLCO1B1 or SLCO2B1
   Evidence: PMID 17177112 Closed in the default model.

189. 3-alpha-iso-pravastatin exit into portal blood
   3-alpha-iso-pravastatin [cytosol] → 3-alpha-iso-pravastatin [extracellular]
   Evidence: PMID 11192473 Closed in the default model.

190. 3OHACMPitr
   3-hydroxy-acetaminophen [cytosol] → 3-hydroxy-acetaminophen [endoplasmic reticulum] Closed in the default model.

191. 5OHFVSGLUitr
   5-hydroxy-fluvastatin-glucuronide [cytosol] → 5-hydroxy-fluvastatin-glucuronide [endoplasmic reticulum] Closed in the default model.

192. 6CSMVitr
   6'-beta-carboxy-simvastatin-lactone form [cytosol] → 6'-beta-carboxy-simvastatin-lactone form [endoplasmic reticulum] Closed in the default model.

193. 6HMSMVitr
   6'-beta-hydroxy-methyl-simvastatin-lactone form [cytosol] → 6'-beta-hydroxy-methyl-simvastatin-lactone form [endoplasmic reticulum] Closed in the default model.

194. 6OHFVSitr
   6-hydroxy-fluvastatin [cytosol] → 6-hydroxy-fluvastatin [endoplasmic reticulum] Closed in the default model.

195. 6OHFVSGLUitr
   6-hydroxy-fluvastatin-glucuronide [cytosol] → 6-hydroxy-fluvastatin-glucuronide [endoplasmic reticulum] Closed in the default model.

196. AM1ACCSitr
   AM1Ac (cyclosporine) [cytosol] → AM1Ac (cyclosporine) [endoplasmic reticulum] Closed in the default model.

197. AM1CGLCitr
   AM1c-glucuronide (cyclosporine) [cytosol] → AM1c-glucuronide (cyclosporine) [endoplasmic reticulum] Closed in the default model.

198. CARIBUPGLU_Sitr
   S-carboxy ibuprofen glucuronide [cytosol] → S-carboxy ibuprofen glucuronide [endoplasmic reticulum] Closed in the default model.

199. CRVSM31itr
   cerivastatin-M31 [cytosol] → cerivastatin-M31 [endoplasmic reticulum] Closed in the default model.

200. DEOXFVSitx
   deoxy-fluvastatin-dinor [cytosol] → deoxy-fluvastatin-dinor [peroxisome] Closed in the default model.

201. DESFVSitr
   N-desisopropyl-fluvastatin [cytosol] → N-desisopropyl-fluvastatin [endoplasmic reticulum] Closed in the default model.

202. EPOXTACitr
   31-O-Desmethyl,19-Hydroxy,37, 39-Epoxy-tacrolimus [cytosol] → 31-O-Desmethyl,19-Hydroxy,37, 39-Epoxy-tacrolimus [endoplasmic reticulum] Closed in the default model.

203. FVSTETitr
   des-isopropyl-dihydro-fluvastatin-tetranor [cytosol] → des-isopropyl-dihydro-fluvastatin-tetranor [endoplasmic reticulum] Closed in the default model.

204. glucuronidation of des-isopropyl-dihydro-fluvastatin-tetranor
   UDP-glucuronate + des-isopropyl-dihydro-fluvastatin-tetranor → H+ + UDP + des-isopropyl-dihydro-fluvastatin-tetranor-glucuronide  (endoplasmic reticulum)
   Evidence: PMID 8104114 Closed in the default model.

205. FVSTETGLUitr
   des-isopropyl-dihydro-fluvastatin-tetranor-glucuronide [cytosol] → des-isopropyl-dihydro-fluvastatin-tetranor-glucuronide [endoplasmic reticulum] Closed in the default model.

206. GLC3MEACPitr
   glucuronide-conjugate of 3-methoxy-acetaminophen [cytosol] → glucuronide-conjugate of 3-methoxy-acetaminophen [endoplasmic reticulum] Closed in the default model.

207. GTACMPitr
   glucuronide-thiomethyl-acetaminophen conjugate [cytosol] → glucuronide-thiomethyl-acetaminophen conjugate [endoplasmic reticulum] Closed in the default model.

208. LSTN1GLUCitr
   Losartan-N1-glucuronide [cytosol] → Losartan-N1-glucuronide [endoplasmic reticulum] Closed in the default model.

209. LSTNM1itr
   Losartan-M1 [cytosol] → Losartan-M1 [endoplasmic reticulum] Closed in the default model.

210. LSTNM2itr
   Losartan-M2 [cytosol] → Losartan-M2 [endoplasmic reticulum] Closed in the default model.

211. LSTNM4itr
   Losartan-M4 (glucuronide derivative) [cytosol] → Losartan-M4 (glucuronide derivative) [endoplasmic reticulum] Closed in the default model.

212. LSTNM5itr
   Losartan-M5 [cytosol] → Losartan-M5 [endoplasmic reticulum] Closed in the default model.

213. NDERSVitr
   N-desmethyl-rosuvastatin [cytosol] → N-desmethyl-rosuvastatin [endoplasmic reticulum] Closed in the default model.

214. PTVSTM3itr
   pitavastatin-M3 [cytosol] → pitavastatin-M3 [endoplasmic reticulum] Closed in the default model.

215. RSVLACitr
   rosuvastatin-5S-lactone [cytosol] → rosuvastatin-5S-lactone [endoplasmic reticulum] Closed in the default model.

216. TMDM3itr
   Torasemide-M3 [cytosol] → Torasemide-M3 [endoplasmic reticulum] Closed in the default model.

217. TMDM5itr
   Torasemide-M5 [cytosol] → Torasemide-M5 [endoplasmic reticulum] Closed in the default model.

218. TSACMGLUCitr
   thiomethyl-sulphoxide-acetaminophen-glucuronide [cytosol] → thiomethyl-sulphoxide-acetaminophen-glucuronide [endoplasmic reticulum] Closed in the default model.

219. H2O2itr
   H2O2 [endoplasmic reticulum] → H2O2 [cytosol] Closed in the default model.

220. UDPRIBc
   H2O + NAD+ + UDP-glucuronate → CO2 + NADH + udp-ribose  (cytosol) Closed in the default model.

221. PAPSitr
   PAPS [endoplasmic reticulum] → PAPS [cytosol] Closed in the default model.

222. sulphation of acetaminophen in hepatocytes, EC 2.8.2.1
   PAPS + acetaminophen/paracetamol → H+ + PAP + sulphate-conjugate-acetaminophen  (cytosol)
   Genes: SULT1A1
   Evidence: PMID 2088871, 11535246, 9194521, 11215692

223. efflux of acetaminophen-sulphate into hepatic vein
   ATP [cytosol] + H2O [cytosol] + sulphate-conjugate-acetaminophen [cytosol] → ADP [cytosol] + H+ [cytosol] + Pi [cytosol] + sulphate-conjugate-acetaminophen [extracellular]
   Genes: ABCC3 or ABCC4
   Evidence: PMID 17640958

224. conjugation of cyclosporine with sulphate for excretion in hepatocytes
   PAPS + cyclosporine → H+ + PAP + cyclosporine-sulphate  (cytosol)
   Evidence: PMID 8361996 Closed in the default model.

225. efflux of cyclosporine-sulphate into bile
   ATP [cytosol] + H2O [cytosol] + cyclosporine-sulphate [cytosol] → ADP [cytosol] + H+ [cytosol] + Pi [cytosol] + cyclosporine-sulphate [extracellular]
   Evidence: PMID 8361996, 8595701, 3276417, 1788988 Closed in the default model.

226. efflux of cyclosporine-sulphate into hepatic vein
   cyclosporine-sulphate [cytosol] → cyclosporine-sulphate [extracellular]
   Evidence: PMID 8361996, 8595701, 3276417, 1788988 Closed in the default model.

227. sulphation of thiomethyl-acetaminophen conjugate in hepatocytes
   PAPS + thiomethyl-conjugate-acetaminophen → H+ + PAP + sulphate-conjugate of thiomethyl-acetaminophen  (cytosol)
   Evidence: PMID 1026559 Closed in the default model.

228. efflux of sulphate-thiomethyl-acetaminophen conjugate into hepatic vein
   ATP [cytosol] + H2O [cytosol] + sulphate-conjugate of thiomethyl-acetaminophen [cytosol] → ADP [cytosol] + H+ [cytosol] + Pi [cytosol] + sulphate-conjugate of thiomethyl-acetaminophen [extracellular]
   Evidence: PMID 1026559, 11215692 Closed in the default model.

229. sulphation of thiomethyl-sulphoxide-conjugate of acetaminophen in hepatocytes
   PAPS + thiomethyl-sulphoxide-conjugate-acetaminophen → H+ + PAP + thiomethyl-sulphoxide-acetaminophen-sulphate  (cytosol)
   Evidence: PMID 1026559 Closed in the default model.

230. efflux of thiomethyl-sulphoxide-acetaminophen-sulphate into hepatic vein
   ATP [cytosol] + H2O [cytosol] + thiomethyl-sulphoxide-acetaminophen-sulphate [cytosol] → ADP [cytosol] + H+ [cytosol] + Pi [cytosol] + thiomethyl-sulphoxide-acetaminophen-sulphate [extracellular]
   Evidence: PMID 1026559, 11215692 Closed in the default model.

231. oxidation of tacrolimus in hepatocytes, EC 1.14.13.-, 1.14.14.1
   H+ + NADPH + O2 + Tacrolimus → H2O + NADP+ + 12-HT or M-VI, 12-hydroxy tacrolimus  (endoplasmic reticulum)
   Genes: CYP3A5 or CYP3A4
   Evidence: PMID 16501005, 12190331, 7536652, 1382896, 17965516 Closed in the default model.

232. 12HTACRitr
   12-HT or M-VI, 12-hydroxy tacrolimus [endoplasmic reticulum] → 12-HT or M-VI, 12-hydroxy tacrolimus [cytosol] Closed in the default model.

233. efflux of 12-hydroxy tacrolimus into intestinal lumen by ABC transporter
   ATP [cytosol] + H2O [cytosol] + 12-HT or M-VI, 12-hydroxy tacrolimus [cytosol] → ADP [cytosol] + H+ [cytosol] + Pi [cytosol] + 12-HT or M-VI, 12-hydroxy tacrolimus [extracellular]
   Evidence: PMID 12190331 Closed in the default model.

234. exit of 12-hydroxy tacrolimus into portal blood
   12-HT or M-VI, 12-hydroxy tacrolimus [cytosol] → 12-HT or M-VI, 12-hydroxy tacrolimus [extracellular]
   Evidence: PMID 12676880, 8732283, 12676880 Closed in the default model.

235. demethylation of 13-O-desmethyl-tacrolimus to 13,31-O-Didesmethyl-tacrolimus in hepatocytes
   H+ + SAH + 13-O-desmethyl tacrolimus, 13-DMT or M-I → SAM + 13,31-O-Didesmethyl-tacrolimus  (endoplasmic reticulum)
   Evidence: PMID 12190331, 7536652, 17965516 Closed in the default model.

236. 13HTACRitr
   13,31-O-Didesmethyl-tacrolimus [endoplasmic reticulum] → 13,31-O-Didesmethyl-tacrolimus [cytosol] Closed in the default model.

237. efflux of 13,31-O-Didesmethyl-tacrolimus into bile
   ATP [cytosol] + H2O [cytosol] + 13,31-O-Didesmethyl-tacrolimus [cytosol] → ADP [cytosol] + H+ [cytosol] + Pi [cytosol] + 13,31-O-Didesmethyl-tacrolimus [extracellular]
   Evidence: PMID 10348790, 17965516, 12190331, 7534100 Closed in the default model.

238. exit of 13,31-O-Didesmethyl-tacrolimus into hepatic vein
   13,31-O-Didesmethyl-tacrolimus [cytosol] → 13,31-O-Didesmethyl-tacrolimus [extracellular]
   Evidence: PMID 10348790, 17965516, 12190331, 7534100 Closed in the default model.

239. demethylation of 31-O-desmethyl-tacrolimus to 13,31-O-Didesmethyl-tacrolimus in hepatocytes
   H+ + SAH + 31-DMT or M-II, 31-O-desmethyl tacrolimus → SAM + 13,31-O-Didesmethyl-tacrolimus  (endoplasmic reticulum)
   Evidence: PMID 12190331, 7536652, 17965516 Closed in the default model.

240. demthylation of tacrolimus to 13-O-desmethyl tacrolimus in hepatocytes
   H+ + SAH + Tacrolimus → SAM + 13-O-desmethyl tacrolimus, 13-DMT or M-I  (endoplasmic reticulum)
   Evidence: PMID 16501005, 12190331, 7536652, 1382896 Closed in the default model.

241. demthylation of 13-O-desmethyl tacrolimus to 13,15-O-didesmethyl tacrolimus in hepatocytes
   H+ + SAH + 13-O-desmethyl tacrolimus, 13-DMT or M-I → SAM + 13,15-O-didesmethyl tacrolimus  (endoplasmic reticulum)
   Evidence: PMID 16501005, 12190331, 7536652, 1382896 Closed in the default model.

242. 1513TACRitr
   13,15-O-didesmethyl tacrolimus [endoplasmic reticulum] → 13,15-O-didesmethyl tacrolimus [cytosol] Closed in the default model.

243. efflux of 13,15-O-didesmethyl tacrolimus into intestinal lumen by ABC transporter
   ATP [cytosol] + H2O [cytosol] + 13,15-O-didesmethyl tacrolimus [cytosol] → ADP [cytosol] + H+ [cytosol] + Pi [cytosol] + 13,15-O-didesmethyl tacrolimus [extracellular]
   Evidence: PMID 12190331 Closed in the default model.

244. exit of 13,15-O-didesmethyl tacrolimus into portal blood
   13,15-O-didesmethyl tacrolimus [cytosol] → 13,15-O-didesmethyl tacrolimus [extracellular]
   Evidence: PMID 12676880, 8732283, 12676880 Closed in the default model.

245. 13DMTitr
   13-O-desmethyl tacrolimus, 13-DMT or M-I [endoplasmic reticulum] → 13-O-desmethyl tacrolimus, 13-DMT or M-I [cytosol] Closed in the default model.

246. efflux of 13-O-desmethyl tacrolimus into intestinal lumen by ABC transporter
   ATP [cytosol] + H2O [cytosol] + 13-O-desmethyl tacrolimus, 13-DMT or M-I [cytosol] → ADP [cytosol] + H+ [cytosol] + Pi [cytosol] + 13-O-desmethyl tacrolimus, 13-DMT or M-I [extracellular]
   Evidence: PMID 12190331 Closed in the default model.

247. exit of 13-O-desmethyl tacrolimus into portal blood
   13-O-desmethyl tacrolimus, 13-DMT or M-I [cytosol] → 13-O-desmethyl tacrolimus, 13-DMT or M-I [extracellular]
   Evidence: PMID 12676880, 8732283, 12676880 Closed in the default model.

248. oxidation of 4-OH-midazolam to 1,4-Dihydroxy-midazolam in hepatocytes, EC 1.14.13.-, 1.14.14.1
   H+ + NADPH + O2 + 4-OH-midazolam → H2O + NADP+ + 1,4-Dihydroxy-midazolam  (endoplasmic reticulum)
   Genes: CYP3A5 or CYP3A4
   Evidence: PMID 8689807, 3196361, 8185679, 18256203, 17635335 Closed in the default model.

249. 14HMDZitr
   1,4-Dihydroxy-midazolam [endoplasmic reticulum] → 1,4-Dihydroxy-midazolam [cytosol] Closed in the default model.

250. efflux of 1,4-Dihydroxy-midazolam into hepatic vein
   1,4-Dihydroxy-midazolam [cytosol] → 1,4-Dihydroxy-midazolam [extracellular]
   Evidence: PMID 18256203, 7199324 Closed in the default model.

251. oxidation of 1-OH-midazolam to 1,4-Dihydroxy-midazolam in hepatocytes, EC 1.14.13.-, 1.14.14.1
   H+ + NADPH + O2 + 1'-OH-midazolam → H2O + NADP+ + 1,4-Dihydroxy-midazolam  (endoplasmic reticulum)
   Genes: CYP3A5 or CYP3A4
   Evidence: PMID 8689807, 3196361, 8185679, 18256203, 17635335 Closed in the default model.

252. demthylation of 15-O-desmethyl tacrolimus to 13,15-O-didesmethyl tacrolimus in hepatocytes
   H+ + SAH + 15-DMT or M-III, 15-O-desmethyl tacrolimus → SAM + 13,15-O-didesmethyl tacrolimus  (endoplasmic reticulum)
   Evidence: PMID 12190331, 7536652, 17965516 Closed in the default model.

253. demethylation of 15-O-desmethyl tacrolimus to 15, 31-O-Didesmethyl-tacrolimus in hepatocytes
   H+ + SAH + 15-DMT or M-III, 15-O-desmethyl tacrolimus → SAM + 15,31-O-Didesmethyl-tacrolimus  (endoplasmic reticulum)
   Evidence: PMID 12190331, 7536652, 17965516 Closed in the default model.

254. 1531TACRitr
   15,31-O-Didesmethyl-tacrolimus [endoplasmic reticulum] → 15,31-O-Didesmethyl-tacrolimus [cytosol] Closed in the default model.

255. efflux of 15, 31-O-Didesmethyl-tacrolimus into bile
   ATP [cytosol] + H2O [cytosol] + 15,31-O-Didesmethyl-tacrolimus [cytosol] → ADP [cytosol] + H+ [cytosol] + Pi [cytosol] + 15,31-O-Didesmethyl-tacrolimus [extracellular]
   Evidence: PMID 10348790, 17965516, 12190331, 7534100 Closed in the default model.

256. exit of 15, 31-O-Didesmethyl-tacrolimus into hepatic vein
   15,31-O-Didesmethyl-tacrolimus [cytosol] → 15,31-O-Didesmethyl-tacrolimus [extracellular]
   Evidence: PMID 10348790, 17965516, 12190331, 7534100 Closed in the default model.

257. demethylation of 31-O-desmethyl tacrolimus to 15, 31-O-Didesmethyl-tacrolimus in hepatocytes
   H+ + SAH + 31-DMT or M-II, 31-O-desmethyl tacrolimus → SAM + 15,31-O-Didesmethyl-tacrolimus  (endoplasmic reticulum)
   Evidence: PMID 12190331, 7536652, 17965516 Closed in the default model.

258. demethylation of tacrolimus to 15-O-desmethyl tacrolimus in hepatocytes
   H+ + SAH + Tacrolimus → SAM + 15-DMT or M-III, 15-O-desmethyl tacrolimus  (endoplasmic reticulum)
   Evidence: PMID 16501005, 12190331, 7536652, 1382896 Closed in the default model.

259. 15DMTitr
   15-DMT or M-III, 15-O-desmethyl tacrolimus [endoplasmic reticulum] → 15-DMT or M-III, 15-O-desmethyl tacrolimus [cytosol] Closed in the default model.

260. efflux of 15-O-desmethyl tacrolimus into intestinal lumen by ABC transporter
   ATP [cytosol] + H2O [cytosol] + 15-DMT or M-III, 15-O-desmethyl tacrolimus [cytosol] → ADP [cytosol] + H+ [cytosol] + Pi [cytosol] + 15-DMT or M-III, 15-O-desmethyl tacrolimus [extracellular]
   Evidence: PMID 12190331 Closed in the default model.

261. exit of 15-O-desmethyl tacrolimus into portal blood
   15-DMT or M-III, 15-O-desmethyl tacrolimus [cytosol] → 15-DMT or M-III, 15-O-desmethyl tacrolimus [extracellular]
   Evidence: PMID 12676880, 8732283, 12676880 Closed in the default model.

262. glucuronidation of 1-OH-midazolam in enterocytes
   UDP-glucuronate + 1'-OH-midazolam → H+ + UDP + 1'-OH-midazolam-glucuronide  (endoplasmic reticulum)
   Genes: UGT2B4 or UGT2B7 or UGT1A4
   Evidence: PMID 17998299 Closed in the default model.

263. 1HMDGLUCitr
   1'-OH-midazolam-glucuronide [endoplasmic reticulum] → 1'-OH-midazolam-glucuronide [cytosol] Closed in the default model.

264. oxidation of midazolam to 1-OH-midazolam in hepatocytes, EC 1.14.13.-, 1.14.14.1
   H+ + NADPH + O2 + Midazolam → H2O + NADP+ + 1'-OH-midazolam  (endoplasmic reticulum)
   Genes: CYP3A5 or CYP3A4
   Evidence: PMID 8689807, 3196361, 8185679, 18256203, 17635335 Closed in the default model.

265. 1OHMDZitr
   1'-OH-midazolam [endoplasmic reticulum] → 1'-OH-midazolam [cytosol] Closed in the default model.

266. efflux of 1-OH-midazolam into portal blood
   1'-OH-midazolam [cytosol] → 1'-OH-midazolam [extracellular]
   Evidence: PMID 17498391 Closed in the default model.

267. demethylation of tacrolimus to 31-O-desmethyl tacrolimus in hepatocytes
   H+ + SAH + Tacrolimus → SAM + 31-DMT or M-II, 31-O-desmethyl tacrolimus  (endoplasmic reticulum)
   Evidence: PMID 16501005, 12190331, 7536652, 1382896 Closed in the default model.

268. 31DMTitr
   31-DMT or M-II, 31-O-desmethyl tacrolimus [endoplasmic reticulum] → 31-DMT or M-II, 31-O-desmethyl tacrolimus [cytosol] Closed in the default model.

269. efflux of 31-O-desmethyl tacrolimus into intestinal lumen by ABC transporter
   ATP [cytosol] + H2O [cytosol] + 31-DMT or M-II, 31-O-desmethyl tacrolimus [cytosol] → ADP [cytosol] + H+ [cytosol] + Pi [cytosol] + 31-DMT or M-II, 31-O-desmethyl tacrolimus [extracellular]
   Evidence: PMID 12190331 Closed in the default model.

270. exit of 31-O-desmethyl tacrolimus into portal blood
   31-DMT or M-II, 31-O-desmethyl tacrolimus [cytosol] → 31-DMT or M-II, 31-O-desmethyl tacrolimus [extracellular]
   Evidence: PMID 12676880, 8732283, 12676880 Closed in the default model.

271. conversion of pravastatin to 3-alpha-5-beta-dihydroxy pravastatin in entercoytes, EC 1.14.13.-
   H+ + 2 NADPH + 2 O2 + pravastatin → 2 H2O + 2 NADP+ + 3'-alpha,5'beta-dihydroxy-pravastatin / 3'-alpha5'beta6'beta-trihydroxy pravastatin  (endoplasmic reticulum)
   Genes: CYP3A4
   Evidence: PMID 9929499, 1680649, 9804052, 11192473 Closed in the default model.

272. 35DHPVSitr
   3'-alpha,5'beta-dihydroxy-pravastatin / 3'-alpha5'beta6'beta-trihydroxy pravastatin [endoplasmic reticulum] → 3'-alpha,5'beta-dihydroxy-pravastatin / 3'-alpha5'beta6'beta-trihydroxy pravastatin [cytosol] Closed in the default model.

273. 3-alpha-5-beta-dihydroxy pravastatin exit into portal blood
   3'-alpha,5'beta-dihydroxy-pravastatin / 3'-alpha5'beta6'beta-trihydroxy pravastatin [cytosol] → 3'-alpha,5'beta-dihydroxy-pravastatin / 3'-alpha5'beta6'beta-trihydroxy pravastatin [extracellular]
   Evidence: PMID 11192473 Closed in the default model.

274. uptake of 3-alpha-5-beta-dihydroxy pravastatin by hepatocytes
   HCO3- [cytosol] + 3'-alpha,5'beta-dihydroxy-pravastatin / 3'-alpha5'beta6'beta-trihydroxy pravastatin [extracellular] → HCO3- [extracellular] + 3'-alpha,5'beta-dihydroxy-pravastatin / 3'-alpha5'beta6'beta-trihydroxy pravastatin [cytosol]
   Genes: SLCO1B1 or SLCO2B1
   Evidence: PMID 17177112 Closed in the default model.

275. formation of 3,5-dihydrodoil simvastatin, EC 1.14.13.-, 1.14.14.1
   H+ + NADPH + O2 + simvastatin lactone form → NADP+ + 3',5'-dihydrodiol-simvastatin-lactone form  (endoplasmic reticulum)
   Genes: CYP2D6 or CYP3A5 or CYP2C8 or CYP3A4
   Evidence: PMID 9321523 Closed in the default model.

276. 35DSMVitr
   3',5'-dihydrodiol-simvastatin-lactone form [endoplasmic reticulum] → 3',5'-dihydrodiol-simvastatin-lactone form [cytosol] Closed in the default model.

277. efflux of 3,5-dihydrodiol-simvastatin-lactone form into bile
   ATP [cytosol] + H2O [cytosol] + 3',5'-dihydrodiol-simvastatin-lactone form [cytosol] → ADP [cytosol] + H+ [cytosol] + Pi [cytosol] + 3',5'-dihydrodiol-simvastatin-lactone form [extracellular] Closed in the default model.

278. conversion of 3-hydroxy-lovastatin lactone to acid form, EC 3.1.1.2
   H2O + 3''-hydroxy-lovastatin lactone form → H+ + 3''-hydroxy-lovastatin acid form  (cytosol)
   Genes: PON3
   Evidence: PMID 1929403 Closed in the default model.

279. release of 3-hydroxy-lovastatin acid form into bile
   ATP [cytosol] + H2O [cytosol] + 3''-hydroxy-lovastatin acid form [cytosol] → ADP [cytosol] + H+ [cytosol] + Pi [cytosol] + 3''-hydroxy-lovastatin acid form [extracellular]
   Evidence: PMID 1929403 Closed in the default model.